One subsystem of AGORA 1.03 Bacteroides sp. 2_1_7, a genome-scale metabolic model of Bacteroides sp. 2_1_7: 4 reactions and 11 genes.

1. UTP-glucose-1-phosphate uridylyltransferase (irreversible), EC 2.7.7.64, 2.7.7.9
   D-Glucose 1-phosphate + proton + UTP => Diphosphate + UDPglucose  (cytosol)

2. UDPglucose 4-Epimerase, EC 5.1.3.2
   UDPglucose <=> UDP-D-galactose(2-)  (cytosol)
   Genes: 457388.5.peg.2870

3. b-galactosidase, EC 3.2.1.108, 3.2.1.23
   Water + Lactose => D-Galactose + D-glucose  (cytosol)
   Genes: 457388.5.peg.1509 or (457388.5.peg.2049 and 457388.5.peg.2751) or 457388.5.peg.2545 or 457388.5.peg.2904 or 457388.5.peg.3718 or (457388.5.peg.403 and 457388.5.peg.404) or 457388.5.peg.421

4. Galactokinase
   ATP + D-Galactose => ADP + (2R,3R,4S,5R,6R)-3,4,5-trihydroxy-6-(hydroxymethyl)oxan-2-yl phosphate + proton  (cytosol)
   Genes: 457388.5.peg.3094

Genes: 457388.5.peg.3094, 457388.5.peg.1509, 457388.5.peg.2049, 457388.5.peg.2751, 457388.5.peg.2545, 457388.5.peg.2904, 457388.5.peg.3718, 457388.5.peg.403, 457388.5.peg.404, 457388.5.peg.421, 457388.5.peg.2870

Subsystem: Galactose metabolism